A KEGG organism pathway
Organism: Brucella abortus A13334 (Prokaryotes > Bacteria > Alphaproteobacteria > Brucella)
Projected from a reference pathway through KEGG orthologs, so not all of it need apply to this organism.

Reaction sequence 1:
Step 1: L-Glutamate => L-Glutamyl 5-phosphate. ATP + L-Glutamate <=> ADP + L-Glutamyl 5-phosphate (R00239, EC 2.7.2.11). Catalysed by glutamate 5-kinase: BAA13334_I01033.
Step 2: L-Glutamyl 5-phosphate => L-Glutamate 5-semialdehyde. L-Glutamate 5-semialdehyde + Orthophosphate + NADP+ <=> L-Glutamyl 5-phosphate + NADPH + H+ (R03313, EC 1.2.1.41). Catalysed by glutamate-5-semialdehyde dehydrogenase: BAA13334_I01035.
Step 3: L-Glutamate 5-semialdehyde <=> (S)-1-Pyrroline-5-carboxylate. L-Glutamate 5-semialdehyde <=> (S)-1-Pyrroline-5-carboxylate + H2O (R03314). Non-enzymatic.
Step 4: (S)-1-Pyrroline-5-carboxylate <=> L-Proline. L-Proline + NADP+ <=> (S)-1-Pyrroline-5-carboxylate + NADPH + H+ (R01251, EC 1.5.1.2). Catalysed by pyrroline-5-carboxylate reductase: BAA13334_II00945.

Reaction sequence 2:
Step 1: L-Arginine => L-Ornithine. L-Arginine + H2O <=> L-Ornithine + Urea (R00551, EC 3.5.3.1). Catalysed by arginase: BAA13334_II00770.
Step 2: L-Ornithine => Putrescine. L-Ornithine <=> Putrescine + CO2 (R00670, EC 4.1.1.17). Catalysed by ornithine decarboxylase: BAA13334_II00368.

Reaction sequence 3:
Step 1: L-Proline => (S)-1-Pyrroline-5-carboxylate. L-Proline + Quinone <=> (S)-1-Pyrroline-5-carboxylate + Hydroquinone (R01253, EC 1.5.5.2). Catalysed by RHH-type transcriptional regulator, proline utilization regulon repressor / proline dehydrogenase / delta 1-pyrroline-5-carboxylate dehydrogenase: BAA13334_II01041.
Step 2: (S)-1-Pyrroline-5-carboxylate <=> L-Glutamate 5-semialdehyde. L-Glutamate 5-semialdehyde <=> (S)-1-Pyrroline-5-carboxylate + H2O (R03314). Non-enzymatic.
Step 3: L-Glutamate 5-semialdehyde => L-Glutamate. L-Glutamate 5-semialdehyde + NADP+ + H2O <=> L-Glutamate + NADPH + H+ (R13148, EC 1.2.1.88). Catalysed by RHH-type transcriptional regulator, proline utilization regulon repressor / proline dehydrogenase / delta 1-pyrroline-5-carboxylate dehydrogenase: BAA13334_II01041.

Reaction sequence 4 (genes listed for only part of it):
Step 1: Putrescine => gamma-L-Glutamylputrescine. Reaction R07414. No gene is listed for this step.
Step 2: gamma-L-Glutamylputrescine => gamma-Glutamyl-gamma-aminobutyraldehyde. gamma-L-Glutamylputrescine + H2O + Oxygen <=> gamma-Glutamyl-gamma-aminobutyraldehyde + Ammonia + Hydrogen peroxide (R07415, EC 1.4.3.-). Catalysed by gamma-glutamylputrescine oxidase: BAA13334_II00965.
Step 3: gamma-Glutamyl-gamma-aminobutyraldehyde => 4-(L-gamma-Glutamylamino)butanoate. gamma-Glutamyl-gamma-aminobutyraldehyde + NAD+ + H2O <=> 4-(L-gamma-Glutamylamino)butanoate + NADH + H+ (R07417, EC 1.2.1.99). Catalysed by 4-(gamma-glutamylamino)butanal dehydrogenase: BAA13334_II00159. Alternatively: gamma-Glutamyl-gamma-aminobutyraldehyde + NADP+ + H2O <=> 4-(L-gamma-Glutamylamino)butanoate + NADPH + H+ (R07418, EC 1.2.1.99). Catalysed by 4-(gamma-glutamylamino)butanal dehydrogenase: BAA13334_II00159.
Step 4: 4-(L-gamma-Glutamylamino)butanoate => 4-Aminobutanoate. Reaction R07419. No gene is listed for this step.

Further reactions:
Agmatine => Putrescine. Agmatine + H2O <=> Putrescine + Urea (R01157, EC 3.5.3.11). Catalysed by agmatinase: BAA13334_I00859, BAA13334_I02707.
N4-Acetylaminobutanal => 4-Acetamidobutanoate. N4-Acetylaminobutanal + NAD+ + H2O <=> 4-Acetamidobutanoate + NADH + H+ (R05050, EC 1.2.1.3). Catalysed by aldehyde dehydrogenase (NAD+): BAA13334_I00141, BAA13334_II01126, BAA13334_II01738.
(S)-1-Pyrroline-5-carboxylate <=> L-Proline. L-Proline + NAD+ <=> (S)-1-Pyrroline-5-carboxylate + NADH + H+ (R01248, EC 1.5.1.2). Catalysed by pyrroline-5-carboxylate reductase: BAA13334_II00945.
4-Guanidinobutanamide => 4-Guanidinobutanoate. 4-Guanidinobutanamide + H2O <=> 4-Guanidinobutanoate + Ammonia (R03180, EC 3.5.1.4). Catalysed by amidase: BAA13334_II00048, BAA13334_II00366.
4-Aminobutyraldehyde => 4-Aminobutanoate. 4-Aminobutyraldehyde + NADP+ + H2O <=> 4-Aminobutanoate + NADPH + H+ (R01986, EC 1.2.1.3). Catalysed by aldehyde dehydrogenase (NAD+): BAA13334_I00141, BAA13334_II01126, BAA13334_II01738.
4-Aminobutyraldehyde => 4-Aminobutanoate. 4-Aminobutyraldehyde + NAD+ + H2O <=> 4-Aminobutanoate + NADH + H+ (R02549, EC 1.2.1.3). Catalysed by aldehyde dehydrogenase (NAD+): BAA13334_I00141, BAA13334_II01126, BAA13334_II01738.
Carboxyspermidine => Spermidine. Carboxyspermidine <=> Spermidine + CO2 (R09081, EC 4.1.1.96). Catalysed by carboxynorspermidine decarboxylase: BAA13334_I03388.
Creatinine <=> Creatine. Creatinine + H2O <=> Creatine (R01884, EC 3.5.2.10). Catalysed by creatinine amidohydrolase: BAA13334_II00615.
L-Glutamate 5-semialdehyde => L-Glutamate. L-Glutamate 5-semialdehyde + NAD+ + H2O <=> L-Glutamate + NADH + H+ (R00245, EC 1.2.1.88). Catalysed by RHH-type transcriptional regulator, proline utilization regulon repressor / proline dehydrogenase / delta 1-pyrroline-5-carboxylate dehydrogenase: BAA13334_II01041.
(S)-1-Pyrroline-5-carboxylate => L-Glutamate. (S)-1-Pyrroline-5-carboxylate + NAD+ + 2 H2O <=> L-Glutamate + NADH + H+ (R00707, EC 1.2.1.88). Catalysed by RHH-type transcriptional regulator, proline utilization regulon repressor / proline dehydrogenase / delta 1-pyrroline-5-carboxylate dehydrogenase: BAA13334_II01041.
L-1-Pyrroline-3-hydroxy-5-carboxylate => Hydroxyproline. Hydroxyproline + NAD+ <=> L-1-Pyrroline-3-hydroxy-5-carboxylate + NADH + H+ (R03291, EC 1.5.1.2). Catalysed by pyrroline-5-carboxylate reductase: BAA13334_II00945.
L-1-Pyrroline-3-hydroxy-5-carboxylate => Hydroxyproline. Hydroxyproline + NADP+ <=> L-1-Pyrroline-3-hydroxy-5-carboxylate + NADPH + H+ (R03293, EC 1.5.1.2). Catalysed by pyrroline-5-carboxylate reductase: BAA13334_II00945.
L-4-Hydroxyglutamate semialdehyde => L-erythro-4-Hydroxyglutamate. L-erythro-4-Hydroxyglutamate + NADH + H+ <=> L-4-Hydroxyglutamate semialdehyde + NAD+ + H2O (R05051, EC 1.2.1.88). Catalysed by RHH-type transcriptional regulator, proline utilization regulon repressor / proline dehydrogenase / delta 1-pyrroline-5-carboxylate dehydrogenase: BAA13334_II01041.
L-erythro-4-Hydroxyglutamate => (4R)-4-Hydroxy-2-oxoglutarate. L-erythro-4-Hydroxyglutamate + 2-Oxoglutarate <=> (4R)-4-Hydroxy-2-oxoglutarate + L-Glutamate (R05052, EC 2.6.1.1). Catalysed by aspartate aminotransferase: BAA13334_I01584.
L-erythro-4-Hydroxyglutamate => (4R)-4-Hydroxy-2-oxoglutarate. D-Aspartate + (4R)-4-Hydroxy-2-oxoglutarate <=> Oxaloacetate + L-erythro-4-Hydroxyglutamate (R05053, EC 2.6.1.21). Catalysed by D-alanine transaminase: BAA13334_II00702.
L-1-Pyrroline-3-hydroxy-5-carboxylate => L-erythro-4-Hydroxyglutamate. L-1-Pyrroline-3-hydroxy-5-carboxylate + NAD+ + 2 H2O <=> L-erythro-4-Hydroxyglutamate + NADH + H+ (R04444, EC 1.2.1.88). Catalysed by RHH-type transcriptional regulator, proline utilization regulon repressor / proline dehydrogenase / delta 1-pyrroline-5-carboxylate dehydrogenase: BAA13334_II01041.
L-1-Pyrroline-3-hydroxy-5-carboxylate => L-erythro-4-Hydroxyglutamate. L-1-Pyrroline-3-hydroxy-5-carboxylate + NADP+ + 2 H2O <=> L-erythro-4-Hydroxyglutamate + NADPH + H+ (R04445, EC 1.2.1.88). Catalysed by RHH-type transcriptional regulator, proline utilization regulon repressor / proline dehydrogenase / delta 1-pyrroline-5-carboxylate dehydrogenase: BAA13334_II01041.
L-Ornithine <=> L-Proline. L-Ornithine <=> L-Proline + Ammonia (R00671, EC 4.3.1.12). Catalysed by ornithine cyclodeaminase: BAA13334_II00772.
Peptide => L-Proline. Peptide + H2O <=> L-Proline + Peptide (R00135, EC 3.4.11.5). Catalysed by proline iminopeptidase: BAA13334_I03418.
Carboxynorspermidine => Norspermidine. Carboxynorspermidine <=> Norspermidine + CO2 (R09082, EC 4.1.1.96). Catalysed by carboxynorspermidine decarboxylase: BAA13334_I03388.

Other genes on the map:
BAA13334_I03384: proline racemase

This pathway is Arginine and proline metabolism - Brucella abortus A13334.
KEGG pathway baa00330
Class: Metabolism > Amino acid metabolism

Modules complete in this genome:
Polyamine biosynthesis, arginine => ornithine => putrescine (M00134)
Proline biosynthesis, glutamate => proline (M00015)
Proline degradation, proline => glutamate (M00970)
